One subsystem of Lactobacillus rapi DSM 19907 = JCM 15042 (Tjmoutinho/Lactobacillus), a genome-scale metabolic model of Lentilactobacillus rapi DSM 19907 = JCM 15042: 5 reactions and 6 genes.
The model file names no subsystems; reactions are grouped by the subsystem or pathway that their identifiers have in BiGG, VMH, KEGG or MetaCyc, so a group may be only a fragment of its pathway.

- ATP + D-Glyceraldehyde <-> ADP + H+ + Glyceraldehyde3-phosphate in the cytosol. ATP:D-glyceraldehyde 3-phosphotransferase (EC 2.7.1.28), encoded by 1423795_._5_._peg_._946.
- NAD + Sorbitol <-> NADH + H+ + D-Fructose in the cytosol. D-Glucitol:NAD+ 2-oxidoreductase (EC 1.1.1.124, 1.1.1.138, 1.1.1.14), encoded by 1423795_._5_._peg_._24.
- ATP + D-Fructose <-> ADP + H+ + D-fructose-1-phosphate in the cytosol. ATP:D-fructose 1-phosphotransferase (EC 2.7.1.3), encoded by 1423795_._5_._peg_._2061.
- ATP + D-fructose-1-phosphate <-> ADP + H+ + D-fructose-1,6-bisphosphate in the cytosol. ATP:D-fructose-1-phosphate 6-phosphotransferase (EC 2.7.1.56), encoded by 1423795_._5_._peg_._2334.
- L-Rhamnulose 1-phosphate <-> Glycerone-phosphate + L-Lactaldehyde in the cytosol. L-Rhamnulose-1-phosphate lactaldehyde-lyase (EC 4.1.2.19), encoded by 1423795_._5_._peg_._1334 or 1423795_._5_._peg_._1968.

Subsystem: Fructose and mannose metabolism